SRR9220197.asm1 (Gibbons-Lab/2021_microbiome_course_data): Valine, leucine and isoleucine degradation
Organism: an organism or community that the file does not name
5 reactions and 3 genes.
The model file names no subsystems; reactions are grouped by the subsystem or pathway that their identifiers have in BiGG, VMH, KEGG or MetaCyc, so a group may be only a fragment of its pathway.

- 3-Methylbut-2-enoyl-CoA + ATP + Bicarbonate → 3-Methylglutaconyl-CoA + ADP + H+ + Phosphate in the cytosol. Methylcrotonoyl-CoA carboxylase (EC 6.4.1.4), encoded by k141_62_189 and k141_62_190. KEGG R04138; MetaNetX MNXR101411.
- 3-Methylglutaconyl-CoA + H2O ⇌ Hydroxymethylglutaryl CoA in the cytosol. Methylglutaconyl-CoA hydratase (EC 4.2.1.18), no gene assigned. MetaNetX MNXR101513.
- 4-Methyl-2-oxopentanoate + CoA + NAD+ ⇌ CO2 + Isovaleryl-CoA + NADH in the cytosol. 2-oxoisovalerate dehydrogenase (acylating; 4-methyl-2-oxopentaoate) (EC 1.2.1.25), encoded by k141_21_37. Rhea 25177, 25178; KEGG R01651; MetaNetX MNXR102172.
- 3-Methyl-2-oxobutanoate + CoA + NAD+ → CO2 + Isobutyryl-CoA + NADH in the cytosol. 2-oxoisovalerate dehydrogenase (acylating; 3-methyl-2-oxobutanoate) (EC 1.2.1.25), encoded by k141_21_37. Rhea 13997, 13998; KEGG R01210; MetaNetX MNXR102173.
- (S)-3-Methyl-2-oxopentanoate + CoA + NAD+ → 2-Methylbutanoyl-CoA + CO2 + NADH in the cytosol. 2-oxoisovalerate dehydrogenase (acylating; 3-methyl-2-oxopentanoate) (EC 1.2.1.25), encoded by k141_21_37. Rhea 30907, 30908; MetaNetX MNXR102174.